AGORA2 Escherichia coli cloneA i1: Starch and sucrose metabolism
Organism: Escherichia coli cloneA i1
20 reactions and 25 genes.

1. 1,4-beta-D-Glucan glucohydrolase, EC 3.2.1.21
   cellobiose + Water -> 2 D-glucose  (cytosol)
   Genes: WP_000871492.1
   MetaNetX MNXR6106

2. beta-glucosidase (methyl-alpha-D-glucoside), EC 3.2.1.21
   Water + alpha-Methyl-D-glucoside <-> D-glucose + methanol  (cytosol)
   Genes: WP_000871492.1
   MetaNetX MNXR94312

3. beta-glucosidase, EC 3.2.1.21
   Water + beta-Methylglucoside <-> D-glucose + methanol  (cytosol)
   Genes: WP_000871492.1
   MetaNetX MNXR94313

4. Maltose phosphorylase, EC 2.4.1.8
   Maltose + hydrogenphosphate <-> beta D-Glucose 1-phosphate + D-glucose  (cytosol)
   Genes: I01_RS14855 and I01_RS14855
   MetaNetX MNXR93724

5. alpha,alpha-Trehalose:orthophosphate beta-D-glucosyltransferase, EC 2.4.1.64
   hydrogenphosphate + Trehalose <-> beta D-Glucose 1-phosphate + D-glucose  (cytosol)
   Genes: I01_RS14855 and I01_RS14855
   MetaNetX MNXR93767

6. Sucrose:sucrose 1F-beta-D-fructosyltransferase
   2 Sucrose <-> 1F-beta-D-Fructosylsucrose + D-glucose  (cytosol)
   Genes: WP_001298298.1 or I01_RS16785

7. beta-glucoside kinase, cellobiose kinase
   ATP + cellobiose -> 6-Phospho-beta-D-glucosyl-(1,4)-D-glucose + ADP + proton  (cytosol)
   Genes: WP_001116600.1 or I01_RS16065
   MetaNetX MNXR26477

8. glycogen synthase (ADPGlc), EC 2.4.1.21
   ADP alpha-D-glucoside(2-) -> ADP + Glycogen + proton  (cytosol)
   Genes: I01_RS04780
   MetaNetX MNXR80378

9. glycogen phosphorylase
   Glycogen + hydrogenphosphate -> D-Glucose 1-phosphate  (cytosol)
   Genes: (WP_000081887.1 or I01_RS04865) or (I01_RS04785 or WP_000993444.1)
   MetaNetX MNXR93939

10. 3 phospho D glyceroyl phosphate alpha D glucose 1 phosphate 6 phosphotransferase
   3-Phospho-D-glyceroyl phosphate + D-Glucose 1-phosphate <-> 3-Phospho-D-glycerate + Alpha-D-Glucose 1,6-bisphosphate  (cytosol)
   Genes: I01_RS02420
   MetaNetX MNXR33785

11. Maltodextrin phosphorylase (maltopentaose), EC 2.4.1.1
   maltopentaose + hydrogenphosphate <-> D-Glucose 1-phosphate + Maltotetraose  (cytosol)
   Genes: I01_RS04865 or WP_000081887.1
   MetaNetX MNXR83380

12. Maltodextrin phosphorylase (maltohexaose), EC 2.4.1.1
   Maltohexaose + hydrogenphosphate <-> D-Glucose 1-phosphate + maltopentaose  (cytosol)
   Genes: WP_000081887.1 or I01_RS04865
   MetaNetX MNXR39735

13. Maltodextrin phosphorylase (maltoheptaose), EC 2.4.1.1
   maltoheptaose + hydrogenphosphate <-> D-Glucose 1-phosphate + Maltohexaose  (cytosol)
   Genes: I01_RS04865 or WP_000081887.1
   MetaNetX MNXR39736

14. Alpha-Glucosidase, EC 3.2.1.20
   Water + Maltose -> 2 D-glucose  (cytosol)
   Genes: WP_000695429.1 or I01_RS19015
   KEGG R00028; MetaNetX MNXR101350

15. maltose-6-phosphate hydrolase, EC 3.2.1.122
   Water + Maltose 6-phosphate -> D-Glucose 6-phosphate + D-glucose  (cytosol)
   MetaNetX MNXR93691

16. maltose O-acetyltransferase, EC 2.3.1.79
   Acetyl-CoA + Maltose <-> Acetyl-maltose + Coenzyme A  (cytosol)
   Genes: I01_RS18760 or WP_000102543.1
   MetaNetX MNXR3392

17. trehalose-6-phosphate hydrolase, EC 3.2.1.93
   Water + alpha,alpha-Trehalose 6-phosphate -> D-Glucose 6-phosphate + D-glucose  (cytosol)
   Genes: I01_RS00690
   MetaNetX MNXR93690

18. trehalose-phosphatase, EC 3.1.3.12
   Water + alpha,alpha-Trehalose 6-phosphate -> hydrogenphosphate + Trehalose  (cytosol)
   Genes: I01_RS0122135
   MetaNetX MNXR5121

19. Alpha, Alpha-Trehalase, EC 3.2.1.28
   Water + Trehalose -> 2 D-glucose  (cytosol)
   Genes: (WP_000934220.1 or WP_000841739.1 or I01_RS15570) or I01_RS04290 or (I01_RS13905 or WP_000945903.1)
   KEGG R06103; MetaNetX MNXR95163

20. UDPglucose Pyrophosphohydrolase, EC 3.6.1.45, 3.6.1.8, 3.6.1.9
   Water + UDPglucose -> D-Glucose 1-phosphate + 2 proton + UMP  (cytosol)
   Genes: I01_RS18655
   KEGG R00287; MetaNetX MNXR105070